AGORA2 Streptococcus agalactiae CCUG 49087: Vitamin B12 metabolism
Organism: Streptococcus agalactiae CCUG 49087
10 reactions.

1. Cobinamide adenyltransferase (CBIAT), EC 2.5.1.17
   ATP + Cobinamide + H+ ⇌ Adenosyl cobinamide + triphosphate(5-)  (cytosol)

2. Adenosyl cobinamide kinase (ADOCBIK), EC 2.7.1.156
   Adenosyl cobinamide + ATP → Adenosyl cobinamide phosphate + ADP + H+  (cytosol)

3. Adenosyl cobinamide phosphate guanyltransferase (ACBIPGT), EC 2.7.1.156
   Adenosyl cobinamide phosphate + GTP + H+ → Adenosine-GDP-cobinamide + Diphosphate  (cytosol)

4. Adenosylcobalamin 5-phosphate synthase (ADOCBLS), EC 3.1.3.73
   Adenosine-GDP-cobinamide + N1-(alpha-D-ribosyl)-5,6-dimethylbenzimidazole → Adenosylcobalamin + GMP + H+  (cytosol)

5. Oxygen Independent coproporphyrinogen-III oxidase (CPPPGO2), EC 1.3.99.22
   2 S-Adenosyl-L-methionine + Coproporphyrinogen III → 2 CO2 + 2 5-Deoxyadenosine + 2 L-methionine + Protoporphyrinogen IX  (cytosol)

6. protoporphyrinogen oxidase (anaerobic) (PPPGO3), EC 1.3.3.4
   3 Fumarate + Protoporphyrinogen IX → Protoporphyrin + 3 Succinate  (cytosol)

7. alpha-ribazole 5-phosphate phosphatase (RZ5PP), EC 3.1.3.-
   N1-(5-Phospho-alpha-D-ribosyl)-5,6-dimethylbenzimidazole + H2O → phosphate + N1-(alpha-D-ribosyl)-5,6-dimethylbenzimidazole  (cytosol)

8. uroporphyrinogen methyltransferase (UPP3MT), EC 2.1.1.107
   2 S-Adenosyl-L-methionine + Uroporphyrinogen III → 2 S-Adenosyl-L-homocysteine + dihydrosirohydrochlorin + H+  (cytosol)

9. sirohydrochlorin dehydrogenase (NAD) (SHCHD2), EC 1.3.1.76, 2.1.1.107
   dihydrosirohydrochlorin + NAD+ → H+ + NADH + sirohydrochlorin  (cytosol)

10. sirohydrochlorin ferrochelatase (SHCHF), EC 2.1.1.107, 1.3.1.76, 4.99.1.4
   Fe2+ + sirohydrochlorin → 3 H+ + Siroheme  (cytosol)